One subsystem of Path2Models BMID000000140969, a genome-scale metabolic model of Desulfitobacterium hafniense (strain Y51): 44 reactions and 14 genes.
The model assigns no subsystems; reactions are grouped by the KEGG pathway of their KEGG reaction, so a group may be only a fragment of its pathway. Arrows are two-way because the pipeline did not curate directions.

1. Hexadecanoyl-[acyl-carrier protein]:malonyl-CoA C-acyltransferase(decarboxylating, oxoacyl- and enoyl-reducing), EC 1.3.1.9, 2.3.1.86
   H(+) + NADH(2-) + trans-Hexadec-2-enoyl-[acp] ⇌ NAD(+) + palmitoyl-[acyl-carrier protein]  (intracellular)
   Genes: DSY2662

2. R07762, EC 2.3.1.179, 2.3.1.199, 2.3.1.41
   CO(2) + 3-Oxostearoyl-[acp] + holo-[acyl-carrier protein] ⇌ carboxyacetyl-[acyl-carrier protein] + palmitoyl-[acyl-carrier protein]  (intracellular)
   Genes: DSY2657

3. Hexadecanoyl-[acyl-carrier protein:malonyl-CoA C-acyltransferase(decarboxylating, oxoacyl- and enoyl-reducing and thioester-hydrolysing), EC 1.3.1.10, 2.3.1.85
   H(+) + trans-Hexadec-2-enoyl-[acp] + NADPH ⇌ NADP(+) + palmitoyl-[acyl-carrier protein]  (intracellular)
   Genes: DSY2662

4. R07763, EC 1.1.1.100
   H(+) + 3-Oxostearoyl-[acp] + NADPH ⇌ 3-Hydroxyoctadecanoyl-[acp] + NADP(+)  (intracellular)
   Genes: DSY2211 or DSY2660

5. R07764, EC 4.2.1.134
   H2O + (2E)-Octadecenoyl-[acp] ⇌ 3-Hydroxyoctadecanoyl-[acp]  (intracellular)
   Genes: DSY4881

6. (3R)-3-Hydroxypalmitoyl-[acyl-carrier-protein]:NADP+ oxidoreductase, EC 1.1.1.100, 2.3.1.85, 2.3.1.86
   H(+) + 3-oxopalmitoyl-[acyl-carrier protein] + NADPH ⇌ (3R)-3-Hydroxypalmitoyl-[acyl-carrier protein] + NADP(+)  (intracellular)
   Genes: DSY2211 or DSY2660

7. (3R)-3-Hydroxypalmitoyl-[acyl-carrier-protein] hydro-lyase, EC 2.3.1.85, 2.3.1.86, 4.2.1.59, 4.2.1.61
   H2O + trans-Hexadec-2-enoyl-[acp] ⇌ (3R)-3-Hydroxypalmitoyl-[acyl-carrier protein]  (intracellular)
   Genes: DSY4881

8. (3R)-3-Hydroxytetradecanoyl-[acyl-carrier-protein]:NADP+ oxidoreductase, EC 1.1.1.100, 2.3.1.85, 2.3.1.86
   H(+) + 3-Oxotetradecanoyl-[acp] + NADPH ⇌ (3R)-3-Hydroxytetradecanoyl-[acyl-carrier protein] + NADP(+)  (intracellular)
   Genes: DSY2211 or DSY2660

9. (3R)-3-Hydroxypalmitoyl-[acyl-carrier-protein] hydro-lyase, EC 2.3.1.85, 2.3.1.86, 4.2.1.59, 4.2.1.61
   H2O + trans-Tetradec-2-enoyl-[acp] ⇌ (3R)-3-Hydroxytetradecanoyl-[acyl-carrier protein]  (intracellular)
   Genes: DSY4881

10. (3R)-3-Hydroxydodecanoyl-[acyl-carrier-protein]:NADP+ oxidoreductase, EC 1.1.1.100, 2.3.1.85, 2.3.1.86
   H(+) + 3-Oxododecanoyl-[acp] + NADPH ⇌ (R)-3-Hydroxydodecanoyl-[acp] + NADP(+)  (intracellular)
   Genes: DSY2211 or DSY2660

11. (3R)-3-Hydroxybutanoyl-[acyl-carrier-protein] hydro-lyase, EC 2.3.1.85, 2.3.1.86, 4.2.1.58, 4.2.1.59, 4.2.1.60, 4.2.1.61
   H2O + trans-Dodec-2-enoyl-[acp] ⇌ (R)-3-Hydroxydodecanoyl-[acp]  (intracellular)
   Genes: DSY4881

12. (3R)-3-Hydroxydecanoyl-[acyl-carrier-protein]:NADP+ oxidoreductase, EC 1.1.1.100, 2.3.1.85, 2.3.1.86
   H(+) + 3-Oxodecanoyl-[acp] + NADPH ⇌ (3R)-3-Hydroxydecanoyl-[acyl-carrier protein] + NADP(+)  (intracellular)
   Genes: DSY2211 or DSY2660

13. (3R)-3-Hydroxybutanoyl-[acyl-carrier-protein] hydro-lyase, EC 2.3.1.85, 2.3.1.86, 4.2.1.58, 4.2.1.59, 4.2.1.60, 4.2.1.61
   H2O + trans-Dec-2-enoyl-[acp] ⇌ (3R)-3-Hydroxydecanoyl-[acyl-carrier protein]  (intracellular)
   Genes: DSY4881

14. (3R)-3-Hydroxyoctanoyl-[acyl-carrier-protein]:NADP+ oxidoreductase, EC 1.1.1.100, 2.3.1.85, 2.3.1.86
   H(+) + 3-Oxooctanoyl-[acp] + NADPH ⇌ (3R)-3-Hydroxyoctanoyl-[acyl-carrier protein] + NADP(+)  (intracellular)
   Genes: DSY2211 or DSY2660

15. (3R)-3-Hydroxybutanoyl-[acyl-carrier-protein] hydro-lyase, EC 2.3.1.85, 2.3.1.86, 4.2.1.58, 4.2.1.59, 4.2.1.61
   H2O + trans-Oct-2-enoyl-[acp] ⇌ (3R)-3-Hydroxyoctanoyl-[acyl-carrier protein]  (intracellular)
   Genes: DSY4881

16. (3R)-3-Hydroxyhexanoyl-[acyl-carrier-protein]:NADP+ oxidoreductase, EC 1.1.1.100, 2.3.1.85, 2.3.1.86
   H(+) + 3-Oxohexanoyl-[acp] + NADPH ⇌ (R)-3-Hydroxyhexanoyl-[acp] + NADP(+)  (intracellular)
   Genes: DSY2211 or DSY2660

17. (3R)-3-Hydroxybutanoyl-[acyl-carrier-protein] hydro-lyase, EC 2.3.1.85, 2.3.1.86, 4.2.1.58, 4.2.1.59
   H2O + trans-Hex-2-enoyl-[acp] ⇌ (R)-3-Hydroxyhexanoyl-[acp]  (intracellular)
   Genes: DSY4881

18. (3R)-3-Hydroxybutanoyl-[acyl-carrier protein]:NADP+ oxidoreductase, EC 1.1.1.100, 2.3.1.85, 2.3.1.86
   H(+) + acetoacetyl-[acyl-carrier protein] + NADPH ⇌ NADP(+) + (3R)-3-Hydroxybutanoyl-[acyl-carrier protein]  (intracellular)
   Genes: DSY2211 or DSY2660

19. (3R)-3-Hydroxybutanoyl-[acyl-carrier-protein] hydro-lyase, EC 4.2.1.58, 4.2.1.59
   H2O + But-2-enoyl-[acyl-carrier protein] ⇌ (3R)-3-Hydroxybutanoyl-[acyl-carrier protein]  (intracellular)
   Genes: DSY4881

20. Tetradecanoyl-[acyl-carrier protein]:malonyl-CoA C-acyltransferase(decarboxylating, oxoacyl- and enoyl-reducing and thioester-hydrolysing), EC 1.3.1.10, 2.3.1.85
   H(+) + trans-Tetradec-2-enoyl-[acp] + NADPH ⇌ NADP(+) + myristoyl-[acyl-carrier protein]  (intracellular)
   Genes: DSY2662

21. Tetradecanoyl-[acyl-carrier protein]:malonyl-CoA C-acyltransferase(decarboxylating, oxoacyl- and enoyl-reducing), EC 1.3.1.9, 2.3.1.86
   H(+) + NADH(2-) + trans-Tetradec-2-enoyl-[acp] ⇌ myristoyl-[acyl-carrier protein] + NAD(+)  (intracellular)
   Genes: DSY2662

22. Tetradecanoyl-[acyl-carrier protein]:malonyl-[acyl-carrier-protein] C-acyltransferase (decarboxylating), EC 2.3.1.179, 2.3.1.180, 2.3.1.41, 2.3.1.85, 2.3.1.86
   CO(2) + 3-oxopalmitoyl-[acyl-carrier protein] + holo-[acyl-carrier protein] ⇌ carboxyacetyl-[acyl-carrier protein] + myristoyl-[acyl-carrier protein]  (intracellular)
   Genes: DSY2657

23. Acyl-[acyl-carrier-protein]:malonyl-[acyl-carrier-protein] C-acyltransferase (decarboxylating), EC 2.3.1.179, 2.3.1.180, 2.3.1.41, 2.3.1.85, 2.3.1.86
   acetyl-[acyl-carrier protein] + carboxyacetyl-[acyl-carrier protein] ⇌ acetoacetyl-[acyl-carrier protein] + CO(2) + holo-[acyl-carrier protein]  (intracellular)
   Genes: DSY2663 or DSY2657

24. acetyl-CoA:[acyl-carrier-protein] S-acetyltransferase, EC 2.3.1.179, 2.3.1.180, 2.3.1.38, 2.3.1.41, 2.3.1.85, 2.3.1.86
   CoA + acetyl-[acyl-carrier protein] ⇌ acetyl-CoA(4-) + holo-[acyl-carrier protein]  (intracellular)
   Genes: DSY2663

25. dodecanoyl-[acyl-carrier-protein]:malonyl-[acyl-carrier-protein] C-acyltransferase (decarboxylating), EC 2.3.1.179, 2.3.1.180, 2.3.1.41, 2.3.1.85, 2.3.1.86
   CO(2) + 3-Oxotetradecanoyl-[acp] + holo-[acyl-carrier protein] ⇌ carboxyacetyl-[acyl-carrier protein] + a dodecanoyl-[acp]  (intracellular)
   Genes: DSY2657

26. Dodecanoyl-[acyl-carrier protein]:malonyl-CoA C-acyltransferase(decarboxylating, oxoacyl- and enoyl-reducing), EC 1.3.1.9, 2.3.1.86
   H(+) + NADH(2-) + trans-Dodec-2-enoyl-[acp] ⇌ a dodecanoyl-[acp] + NAD(+)  (intracellular)
   Genes: DSY2662

27. Dodecanoyl-[acyl-carrier protein]: malonyl-CoA C-acyltransferase(decarboxylating, oxoacyl- and enoyl-reducing and thioester-hydrolysing), EC 1.3.1.10, 2.3.1.85
   H(+) + trans-Dodec-2-enoyl-[acp] + NADPH ⇌ NADP(+) + a dodecanoyl-[acp]  (intracellular)
   Genes: DSY2662

28. Dodecanoyl-[acyl-carrier-protein] hydrolase, EC 3.1.2.14, 3.1.2.21
   H2O + a dodecanoyl-[acp] ⇌ H(+) + laurate + holo-[acyl-carrier protein]  (intracellular)

29. Decanoyl-[acyl-carrier protein]:malonyl-[acyl-carrier-protein] C-acyltransferase (decarboxylating), EC 2.3.1.179, 2.3.1.180, 2.3.1.41, 2.3.1.85, 2.3.1.86
   CO(2) + 3-Oxododecanoyl-[acp] + holo-[acyl-carrier protein] ⇌ decanoyl-[acyl-carrier protein] + carboxyacetyl-[acyl-carrier protein]  (intracellular)
   Genes: DSY2657

30. Decanoyl-[acyl-carrier protein]:malonyl-CoA C-acyltransferase(decarboxylating, oxoacyl- and enoyl-reducing), EC 1.3.1.9, 2.3.1.86
   H(+) + NADH(2-) + trans-Dec-2-enoyl-[acp] ⇌ decanoyl-[acyl-carrier protein] + NAD(+)  (intracellular)
   Genes: DSY2662

31. Decanoyl-[acyl-carrier protein]:malonyl-CoA C-acyltransferase(decarboxylating, oxoacyl- and enoyl-reducing and thioester-hydrolysing), EC 1.3.1.10, 2.3.1.85
   H(+) + trans-Dec-2-enoyl-[acp] + NADPH ⇌ decanoyl-[acyl-carrier protein] + NADP(+)  (intracellular)
   Genes: DSY2662

32. Octanoyl-[acyl-carrier protein]:malonyl-CoA C-acyltransferase(decarboxylating, oxoacyl- and enoyl-reducing and thioester-hydrolysing), EC 1.3.1.10, 2.3.1.85
   H(+) + trans-Oct-2-enoyl-[acp] + NADPH ⇌ NADP(+) + octanoyl-[acyl-carrier protein]  (intracellular)
   Genes: DSY2662

33. Hexanoyl-[acyl-carrier protein]:oxoacyl- and enoyl-reducing and thioester-hydrolysing), EC 1.3.1.10, 2.3.1.85
   H(+) + trans-Hex-2-enoyl-[acp] + NADPH ⇌ Hexanoyl-[acp] + NADP(+)  (intracellular)
   Genes: DSY2662

34. Hexanoyl-[acyl-carrier protein]:malonyl-CoA C-acyltransferase(decarboxylating, oxoacyl- and enoyl-reducing), EC 1.3.1.9, 2.3.1.86
   H(+) + NADH(2-) + trans-Hex-2-enoyl-[acp] ⇌ Hexanoyl-[acp] + NAD(+)  (intracellular)
   Genes: DSY2662

35. hexanoyl-[acyl-carrier protein]:malonyl-[acyl-carrier-protein] C-acyltransferase (decarboxylating), EC 2.3.1.179, 2.3.1.180, 2.3.1.41, 2.3.1.85, 2.3.1.86
   CO(2) + 3-Oxooctanoyl-[acp] + holo-[acyl-carrier protein] ⇌ carboxyacetyl-[acyl-carrier protein] + Hexanoyl-[acp]  (intracellular)
   Genes: DSY2657

36. Octanoyl-[acyl-carrier protein]:malonyl-[acyl-carrier-protein] C-acyltransferase (decarboxylating), EC 2.3.1.179, 2.3.1.180, 2.3.1.41, 2.3.1.85, 2.3.1.86
   CO(2) + 3-Oxodecanoyl-[acp] + holo-[acyl-carrier protein] ⇌ carboxyacetyl-[acyl-carrier protein] + octanoyl-[acyl-carrier protein]  (intracellular)
   Genes: DSY2657

37. butyryl-[acyl-carrier protein]:malonyl-[acyl-carrier-protein] C-acyltransferase (decarboxylating), EC 2.3.1.179, 2.3.1.180, 2.3.1.41, 2.3.1.85, 2.3.1.86
   CO(2) + 3-Oxohexanoyl-[acp] + holo-[acyl-carrier protein] ⇌ carboxyacetyl-[acyl-carrier protein] + Butyryl-[acp]  (intracellular)
   Genes: DSY2657

38. Butyryl-[acyl-carrier protein]:malonyl-CoA C-acyltransferase(decarboxylating, oxoacyl- and enoyl-reducing), EC 1.3.1.9, 2.3.1.86
   H(+) + NADH(2-) + But-2-enoyl-[acyl-carrier protein] ⇌ Butyryl-[acp] + NAD(+)  (intracellular)
   Genes: DSY2662

39. Butyryl-[acyl-carrier protein]:malonyl-CoA C-acyltransferase(decarboxylating, oxoacyl- and enoyl-reducing and thioester-hydrolysing), EC 1.3.1.10
   H(+) + But-2-enoyl-[acyl-carrier protein] + NADPH ⇌ Butyryl-[acp] + NADP(+)  (intracellular)
   Genes: DSY2662

40. Octanoyl-[acyl-carrier protein]:malonyl-CoA C-acyltransferase(decarboxylating, oxoacyl- and enoyl-reducing), EC 1.3.1.9, 2.3.1.86
   H(+) + NADH(2-) + trans-Oct-2-enoyl-[acp] ⇌ NAD(+) + octanoyl-[acyl-carrier protein]  (intracellular)
   Genes: DSY2662

41. R07765, EC 1.3.1.93
   H(+) + NADH(2-) + (2E)-Octadecenoyl-[acp] ⇌ Octadecanoyl-[acyl-carrier protein] + NAD(+)  (intracellular)
   Genes: DSY2662

42. Malonyl-CoA:[acyl-carrier-protein] S-malonyltransferase, EC 2.3.1.0, 2.3.1.39, 2.3.1.85, 2.3.1.86
   CoA + carboxyacetyl-[acyl-carrier protein] ⇌ malonyl-CoA(5-) + holo-[acyl-carrier protein]  (intracellular)
   Genes: DSY2661

43. Acetyl-CoA:carbon-dioxide ligase (ADP-forming), EC 6.4.1.2
   H(+) + malonyl-CoA(5-) + ADP + phosphate ⇌ acetyl-CoA(4-) + ATP + bicarbonate  (intracellular)
   Genes: DSY1315 or DSY1316 or DSY2366

44. Palmitate:CoA ligase (AMP-forming), EC 6.2.1.12, 6.2.1.3
   diphosphate(3-) + AMP + palmitoyl-CoA ⇌ palmitate + CoA + ATP  (intracellular)
   Genes: DSY0943 or DSY2317 or DSY2479 or DSY4298

Genes: DSY2662, DSY4881, DSY2657, DSY2211, DSY2660, DSY2663, DSY2661, DSY0943, DSY2317, DSY2479, DSY4298, DSY1315, DSY1316, DSY2366

Subsystem: Fatty acid biosynthesis